Amino sugar and nucleotide sugar metabolism in Francisella tularensis subsp. novicida PA10-7858
Subsystem of 1386968.3 (emmamglass/Bacterial_Pathogens_GENRE_Database), a genome-scale metabolic model of Francisella tularensis subsp. novicida PA10-7858. It holds 15 reactions and 20 genes.
The model file names no subsystems; reactions are grouped by the subsystem or pathway that their identifiers have in BiGG, VMH, KEGG or MetaCyc, so a group may be only a fragment of its pathway.
The model names genes by KEGG entries, such as ftd:AS84_998. These are probably homologs, not this organism's own genes.

1. N-Acetylmuramate 6-Phosphate Hydro-Lyase (N-Acetyl-D-Glucosamine 6-Phosphate Forming), EC 4.2.1.126
   2-acetamido-3-O-[(1R)-1-carboxylatoethyl]-2-deoxy-6-O-phosphonato-beta-D-glucopyranose + H2O ⇌ D-Lactate + N-Acetyl-D-glucosamine 6-phosphate  (cytosol)
   Genes: ftd:AS84_998

2. N-Acetyl-D-glucosamine-6-phosphate amidohydrolase, EC 3.5.1.25
   H2O + N-Acetyl-D-glucosamine 6-phosphate ⇌ Acetate + D-Glucosamine phosphate  (cytosol)
   Genes: ftd:AS84_1364

3. Phosphoglucosamine Mutase, EC 5.4.2.10
   D-Glucosamine phosphate ⇌ D-Glucosamine1-phosphate  (cytosol)
   Genes: ftn:FTN_1632

4. Glucosamine-1-Phosphate N-Acetyltransferase, EC 2.3.1.157
   Acetyl-CoA + D-Glucosamine1-phosphate → CoA + H+ + N-Acetyl-D-glucosamine1-phosphate  (cytosol)
   Genes: ftn:FTN_0484

5. Udp-N-Acetylglucosamine Diphosphorylase, EC 2.7.7.23
   N-Acetyl-D-glucosamine1-phosphate + UTP ⇌ PPi + UDP-N-acetylglucosamine  (cytosol)
   Genes: ftn:FTN_0484

6. Udp-N-Acetylglucosamine Hydro-Lyase (Inverting; Udp-2-Acetamido-2,6-Dideoxy-Beta-L-Arabino-Hexos-4-Ulose-Forming), EC 4.2.1.115
   UDP-N-acetylglucosamine → UDP-2-acetamido-2,6-dideoxy-beta-L-arabino-4-hexulose + H2O  (cytosol)
   Genes: gah:GAH_01467

7. Phosphoenolpyruvate:Udp-N-Acetyl-D-Glucosamine 1-Carboxyvinyl-Transferase, EC 2.5.1.7
   UDP-N-acetylglucosamine + Phosphoenolpyruvate → UDP-N-acetylglucosamine enolpyruvate + Phosphate  (cytosol)
   Genes: fcf:FNFX1_0440

8. UDP-N-acetylmuramate:NADP+ oxidoreductase, EC 1.1.1.158, 1.3.1.98
   UDP-MurNAc + NADP ⇌ UDP-N-acetylglucosamine enolpyruvate + NADPH + H+  (cytosol)
   Genes: ftw:FTW_0742

9. UDP-N-acetylmuramate:NADP+ oxidoreductase, EC 1.1.1.158, 1.3.1.98
   UDP-MurNAc + NAD ⇌ NADH + H+ + UDP-N-acetylglucosamine enolpyruvate  (cytosol)
   Genes: ftw:FTW_0742

10. Udp-4-Deoxy-4-Formamido-L-Arabinose:Undecaprenyl-Phosphate 4-Deoxy-4-Formamido-L-Arabinosyltransferase, EC 2.4.2.-, 2.7.8.30
   Undecaprenylphosphate + UDP-L-Ara4FN + H+ ⇌ Undecaprenyl phosphate alpha-L-Ara4FN + UDP  (cytosol)
   Genes: dbr:Deba_2097 or slac:SKTS_20600

11. [1,4-(N-Acetyl-beta-D-glucosaminyl)]n glycanohydrolase, EC 3.2.1.14
   H2O ⇌ N-Acetyl-D-glucosaminide  (cytosol)
   Genes: bgo:BM43_4735 or frc:KX01_865 or fpz:LA55_641 or fty:CH70_1429 or roc:HF520_08005 or ftd:AS84_743 or jde:Jden_1381

12. [1,4-(N-Acetyl-beta-D-glucosaminyl)]n glycanohydrolase, EC 3.2.1.14
   H2O → N-Acetyl-beta-D-glucosamine  (cytosol)
   Genes: bgo:BM43_4735 or frc:KX01_865 or fpz:LA55_641 or fty:CH70_1429 or roc:HF520_08005 or ftd:AS84_743 or jde:Jden_1381

13. chitobiose N-acetylglucosaminohydrolase, EC 3.2.1.52
   Chitobiose + H2O ⇌ 2 N-Acetyl-beta-D-glucosamine  (cytosol)
   Genes: ark:D6B99_12610 or ftd:AS84_1026 or ftd:AS84_1734

14. CDP-4-dehydro-3,6-dideoxy-D-glucose:NAD+ 3-oxydoreductase, EC 1.17.1.1
   CDP-4-dehydro-3,6-dideoxy-D-glucose + H2O + NAD ⇌ CDP-4-dehydro-6-deoxy-D-glucose + NADH + H+  (cytosol)
   Genes: atx:GCD22_00340

15. CDP-4-dehydro-3,6-dideoxy-D-glucose:NADP+ 3-oxydoreductase, EC 1.17.1.1
   H2O + NADP + CDP-4-dehydro-3,6-dideoxy-D-glucose ⇌ NADPH + H+ + CDP-4-dehydro-6-deoxy-D-glucose  (cytosol)
   Genes: atx:GCD22_00340